# Vancomycin resistance - Chlamydia trachomatis RC-F(s)/852
KEGG pathway cthf01502
Organism: Chlamydia trachomatis RC-F(s)/852 (Prokaryotes > Bacteria > Chlamydiota > Chlamydia)
Derived from the reference map by orthology, which does not show that the pathway is active here.
Class: Human Diseases > Drug resistance: antimicrobial

Vancomycin (VCM) is a glycopeptide antibiotic agent that inhibits the synthesis of peptidolgycan in the production of bacterial cell walls. It is active in most Gram-positive bacteria and acts by binding to the D-Ala-D-Ala C-terminus of pentapeptide, thus blocking the addition of subunits to the peptidoglycan backbone. The resistance to VCM was first described among enterococci in the late 1980s in Europe. Subsequently, vancomycin-resistant enteococci (VRE) have been observed in many countries. The genes encoding resistance are carried on plasmids that can tranfer themselves from cell to cell and on tranponsons that can jump from plamids to the chromosome. Up to now, at least six resistance operon types are characterized, namely VanA, VanB, VanC, VanD, VanE and VanG. The VanA and VanB operons are detected on plasmids or in the chromosome, whereas the rest are found in the chromosome. In addition, Streptomyces, which is non-pathogenic, non-glycopeptide-producing actinomycete, also shows high-level resistance to VCM. In Streptomyces, novel genes (vanK and vanJ) are characterized with no counterparts found in the resistance clusters of pathogenic bacteria. The expression of vancomycin resistance pathway is induced by the VanS-VanR two component system, and D-Ala-D-Lac or D-Ala-D-Ser dipsipeptides are formed in place of D-Ala-D-Ala dipeptide. Thus, VCM cannot bind to pentadepsipeptide[D-Lac] or pentadepsipeptide[D-Ser]. The D-Ala-D-Lac variation shows high levels of resistance to VCM, especially in VanA type, wheras the D-Ala-D-Ser variation shows low levels of resistance. The modified pepidoglycan can interact with cross-linking enzymes (PBPs), thus cell wall is successfully formed.

## Genes
- CTRC852_04280: bifunctional D-alanyl-alanine synthetase A/UDP-N-acetylmuramate--L-alanine ligase [K01921; EC 6.3.2.4]
- CTRC852_04250: UDP-N-acetylmuramoyl-tripeptide--D-alanyl-D-alanine ligase [K01929; EC 6.3.2.10]
- mraY (CTRC852_04255): phospho-N-acetylmuramoyl-pentapeptide-transferase [K01000; EC 2.7.8.13]
- murG (CTRC852_04275): undecaprenyldiphospho-muramoylpentapeptide beta-N-acetylglucosaminyltransferase [K02563; EC 2.4.1.227]
